reductive monocarboxylic acid cycle in an organism or community that the file does not name
Subsystem of Pelethosoma_merdigallinarum_corn_gapFilled_adapted (ParkinsonLab/Chicken_microbiome), a genome-scale metabolic model of an organism or community that the file does not name. It holds 3 reactions and 2 genes.
The model file names no subsystems; reactions are grouped by the subsystem or pathway that their identifiers have in BiGG, VMH, KEGG or MetaCyc, so a group may be only a fragment of its pathway.

1. propanoyl-CoA:formate C-propanoyltransferase (rxn04794_c0), EC 2.3.1.54
   CoA + 2-Oxobutyrate -> Formate + Propionyl-CoA  (cytosol)
   Genes: k141_239_280_2487

2. Acetyl-CoA:formate C-acetyltransferase (rxn00157_c0), EC 2.3.1.54
   Pyruvate + CoA -> Acetyl-CoA + Formate  (cytosol)
   Genes: k141_239_280_2487

3. pyruvate ferredoxin oxidoreductase (rxn05938_c0), EC 1.2.7.1
   H+ + CO2 + Acetyl-CoA + 2 Reducedferredoxin <-> Pyruvate + CoA + 2 Oxidizedferredoxin  (cytosol)
   Genes: k141_122_7110_3727